Propanoate metabolism in Streptococcus mitis 11 5
Subsystem of AGORA2 Streptococcus mitis 11 5, a genome-scale metabolic model of Streptococcus mitis 11 5, version 2.01. It holds 8 reactions and 11 genes.

reaction | equation | compartment | EC | gene rule | PMID
2HBO: 2-Hydroxybutyrate:NAD+ Oxidoreductase | 2-Hydroxybutyrate + NAD+ <=> 2-Oxobutanoate + H+ + NADH | cytosol | 1.1.1.27 | D064_RS12155 or WP_000204729.1 | -
OBTFL: 2-Oxobutanoate formate lyase | 2-Oxobutanoate + CoA => Formate + Propanoyl-CoA | cytosol | 2.3.1.54 | D064_RS17580 | -
PTA2: Phosphate acetyltransferase | phosphate + Propanoyl-CoA => CoA + Propanoyl phosphate | cytosol | 2.3.1.8 | pta or D064_RS11365 | -
PPAKr: Propionate kinase | ADP + Propanoyl phosphate <=> ATP + Propionate | cytosol | 2.7.2.1 | D064_RS17860 | -
PYRCT: S 2 Methyl 3 oxopropanoyl CoA pyruvate carboxyltransferase | (S)-methylmalonyl-CoA(5-) + Pyruvate <=> Oxaloacetate + Propanoyl-CoA | cytosol | - | WP_004257975.1 or D064_RS18665 | -
MALCOAPYRCT: Malonyl CoA pyruvate carboxytransferase | Malonyl-CoA + Pyruvate <=> Acetyl-CoA + Oxaloacetate | cytosol | - | D064_RS18665 or WP_004257975.1 | -
BFAPT: ATP:branched-chain-fatty-acid 1-phosphotransferase | ATP + H+ + Isobutyrate, 2-Methylpropanoate <=> 2-Methylpropanoyl phosphate + ADP | cytosol | - | WP_000869665.1 | -
MMSAD5: 3-Oxopropanoate:NADP+ oxidoreductase (decarboxylating, CoA-acetylating) | CoA + 3-oxopropanoate + NADP+ <=> H+ + Malonyl-CoA + NADPH | cytosol | - | D064_RS11580 or WP_004254313.1 | -